Ubiquinone and other terpenoid-quinone biosynthesis in Burkholderia cenocepacia (strain HI2424)
Subsystem of Path2Models BMID000000141155, a genome-scale metabolic model of Burkholderia cenocepacia (strain HI2424). It holds 26 reactions and 31 genes.
The model assigns no subsystems; reactions are grouped by the KEGG pathway of their KEGG reaction, so a group may be only a fragment of its pathway. Arrows are two-way because the pipeline did not curate directions.

reaction | equation | compartment | EC | gene rule | PMID
S-adenosyl-L-methionine:3-(all-trans-octaprenyl)benzene-1,2-diol 2-O-methyltransferase | H(+) + 2-methoxy-6-(all-trans-octaprenyl)phenol + S-adenosyl-L-homocysteine <-> S-adenosyl-L-methionine + 3-(all-trans-octaprenyl)benzene-1,2-diol | intracellular | 2.1.1.222, 2.1.1.64 | Bcen2424_1038 or MetaCyc_GHR7_4054_MONOMER or MetaCyc_GHR7_271_MONOMER | -
R04987 | 3-(all-trans-octaprenyl)benzene-1,2-diol + H2O + NADP(+) <-> H(+) + 2-octaprenylphenol + dioxygen + NADPH | intracellular | 1.14.13.- | Bcen2424_2729 or MetaCyc_GHR7_2800_MONOMER | -
3-octaprenyl-4-hydroxybenzoate carboxy-lyase | H(+) + 4-hydroxy-3-octaprenylbenzoate <-> CO(2) + 2-octaprenylphenol | intracellular | 4.1.1.- | Bcen2424_0507 or Bcen2424_0952 or MetaCyc_GHR7_523_MONOMER or MetaCyc_GHR7_977_MONOMER | -
4-hydroxy-3-polyprenylbenzoate carboxy-lyase | H(+) + 4-Hydroxy-3-polyprenylbenzoate <-> CO(2) + 2-Polyprenylphenol | intracellular | 4.1.1.- | Bcen2424_0507 or Bcen2424_0952 | -
2-polyprenylphenol,NADPH:oxygen oxidoreductase (6-hydroxylating) | H2O + NADP(+) + 2-Polyprenyl-6-hydroxyphenol <-> H(+) + dioxygen + 2-Polyprenylphenol + NADPH | intracellular | - | Bcen2424_2729 | -
4-Hydroxyphenylpyruvate:oxygen oxidoreductase (hydroxylating,decarboxylating) | CO(2) + homogentisate <-> 3-(4-hydroxyphenyl)pyruvate + dioxygen | intracellular | 1.13.11.27 | Bcen2424_0321 or Bcen2424_4395 or Bcen2424_5305 or MetaCyc_GHR7_4469_MONOMER or MetaCyc_GHR7_5385_MONOMER or MetaCyc_GHR7_327_MONOMER | -
L-tyrosine:2-oxoglutarate aminotransferase | 2-oxoglutarate + L-tyrosine zwitterion <-> 3-(4-hydroxyphenyl)pyruvate + L-glutamate | intracellular | 2.6.1.1, 2.6.1.5, 2.6.1.57, 2.6.1.9 | Bcen2424_0426 or Bcen2424_2805 or Bcen2424_2211 or Bcen2424_4350 | -
R08775 | H2O + NADP(+) + 2-Polyprenyl-3-methyl-5-hydroxy-6-methoxy-1,4-benzoquinone <-> H(+) + dioxygen + NADPH + 2-Polyprenyl-3-methyl-6-methoxy-1,4-benzoquinone | intracellular | 1.14.13.- | Bcen2424_0549 | -
R08774 | S-adenosyl-L-homocysteine + 2-Polyprenyl-3-methyl-6-methoxy-1,4-benzoquinone <-> S-adenosyl-L-methionine + 2-Polyprenyl-6-methoxy-1,4-benzoquinone | intracellular | 2.1.1.201 | Bcen2424_2732 | -
R08773 | H2O + 2-Polyprenyl-6-methoxy-1,4-benzoquinone <-> dioxygen + 2-Polyprenyl-6-methoxyphenol | intracellular | 1.14.13.- | Bcen2424_0694 | -
S-adenosyl-L-methionine:3-polyprenylcatechol 1-O-methyltransferase | H(+) + S-adenosyl-L-homocysteine + 2-Polyprenyl-6-methoxyphenol <-> S-adenosyl-L-methionine + 2-Polyprenyl-6-hydroxyphenol | intracellular | 2.1.1.222 | Bcen2424_1038 | -
R08781 | S-adenosyl-L-homocysteine + Ubiquinone <-> S-adenosyl-L-methionine + 2-Polyprenyl-3-methyl-5-hydroxy-6-methoxy-1,4-benzoquinone | intracellular | 2.1.1.114, 2.1.1.64 | Bcen2424_1038 | -
R05614 | H(+) + S-adenosyl-L-homocysteine + Ubiquinone-8 <-> S-adenosyl-L-methionine + 5-hydroxy-6-methoxy-3-methyl-2-octaprenyl-1,4-benzoquinone | intracellular | 2.1.1.64 | Bcen2424_1038 | -
R06859 | H(+) + Phylloquinone + S-adenosyl-L-homocysteine <-> S-adenosyl-L-methionine + demethylphylloquinone | intracellular | 2.1.1.163 | Bcen2424_2732 | -
S-adenosyl-L-methione:demethylmenaquinone methyltransferase | H(+) + S-adenosyl-L-homocysteine + Menaquinone <-> S-adenosyl-L-methionine + 2-Demethylmenaquinone | intracellular | 2.1.1.163 | Bcen2424_2732 | -
methyltransferase | H(+) + S-adenosyl-L-homocysteine + 2-Octaprenyl-3-methyl-6-methoxy-1,4-benzoquinone <-> S-adenosyl-L-methionine + 6-methoxy-2-octaprenyl-1,4-benzoquinone | intracellular | 2.1.1.163, 2.1.1.201 | Bcen2424_2732 | -
R04989 | 2-methoxy-6-(all-trans-octaprenyl)phenol + dioxygen + NADPH <-> 6-methoxy-2-octaprenyl-1,4-benzoquinone + H2O + NADP(+) | intracellular | 1.14.13.- | Bcen2424_0694 | -
R04984 | H(+) + H2O + NADP(+) + 2-Hexaprenyl-3-methyl-5-hydroxy-6-methoxy-1,4-benzoquinone <-> H(+) + dioxygen + NADPH + 2-Hexaprenyl-3-methyl-6-methoxy-1,4-benzoquinone | intracellular | 1.14.13.- | Bcen2424_0549 | -
NADH:menaquinone oxidoreductase | H(+) + NADH(2-) + Menaquinone <-> NAD(+) + Menaquinol | intracellular | 1.6.5.2 | Bcen2424_3767 | -
NADH:phylloquinone oxidoreductase | H(+) + NADH(2-) + Phylloquinone <-> phyllohydroquinone + NAD(+) | intracellular | 1.6.5.2 | Bcen2424_3767 | -
4-(2-carboxyphenyl)-4-oxobutanoyl-CoA dehydratase (cyclizing) | H2O + 1,4-dihydroxy-2-naphthoyl-CoA(4-) <-> H(+) + 4-(2'-carboxyphenyl)-4-oxobutyryl-CoA | intracellular | 4.1.3.36 | MetaCyc_GHR7_6485_MONOMER | -
4-Hydroxybenzoyl-CoA hydrolase | H2O + 4-hydroxybenzoyl-CoA(4-) <-> H(+) + CoA + 4-hydroxybenzoate | intracellular | 3.1.2.23 | MetaCyc_GHR7_828_MONOMER | -
chorismate pyruvate-lyase (4-hydroxybenzoate-forming) | 4-hydroxybenzoate + pyruvate <-> chorismate(2-) | intracellular | 4.1.3.40 | Bcen2424_2346 or MetaCyc_GHR7_2413_MONOMER | -
chorismate hydroxymutase | chorismate(2-) <-> isochorismate(2-) | intracellular | 5.4.4.2, 5.4.99.6 | Bcen2424_5003 or MetaCyc_GHR7_5078_MONOMER | -
Polyisopentenylpyrolinate:4-hydroxybenzoate nonaprenyltransferase | H(+) + diphosphate(3-) + 4-Hydroxy-3-polyprenylbenzoate <-> 4-hydroxybenzoate + all-trans-Polyprenyl diphosphate | intracellular | 2.5.1.-, 2.5.1.39 | Bcen2424_0729 | -
all-trans-octaprenyl-diphosphate:4-hydroxybenzoate 3-octaprenyltransferase | 4-hydroxybenzoate + all-trans-Octaprenyl diphosphate <-> diphosphate(3-) + 4-hydroxy-3-octaprenylbenzoate | intracellular | 2.5.1.-, 2.5.1.39 | Bcen2424_0729 or MetaCyc_GHR7_752_MONOMER | -

Genes: Bcen2424_1038, MetaCyc_GHR7_4054_MONOMER, MetaCyc_GHR7_271_MONOMER, Bcen2424_2729, MetaCyc_GHR7_2800_MONOMER, Bcen2424_0507, Bcen2424_0952, MetaCyc_GHR7_523_MONOMER, MetaCyc_GHR7_977_MONOMER, Bcen2424_2346, MetaCyc_GHR7_2413_MONOMER, Bcen2424_5003, MetaCyc_GHR7_5078_MONOMER, Bcen2424_0321, Bcen2424_4395, Bcen2424_5305, MetaCyc_GHR7_4469_MONOMER, MetaCyc_GHR7_5385_MONOMER, MetaCyc_GHR7_327_MONOMER, Bcen2424_0729, MetaCyc_GHR7_752_MONOMER, Bcen2424_2732, Bcen2424_0549, Bcen2424_0694, Bcen2424_3767, Bcen2424_0426, Bcen2424_2805, Bcen2424_2211, Bcen2424_4350, MetaCyc_GHR7_6485_MONOMER, MetaCyc_GHR7_828_MONOMER